Ubiquinone and other terpenoid-quinone biosynthesis in Faecalibacterium prausnitzii 8 (metagenomic species pangenome msp_0345)
Subsystem of Gut microbiome atlas model msp_0345, a genome-scale metabolic model of Faecalibacterium prausnitzii 8 (metagenomic species pangenome msp_0345). It holds 8 reactions.
The model file names no subsystems; reactions are grouped by the subsystem or pathway that their identifiers have in BiGG, VMH, KEGG or MetaCyc, so a group may be only a fragment of its pathway.

reaction | equation | compartment | EC | gene rule | PMID
rxn00527: L-Tyrosine:2-oxoglutarate aminotransferase | 2-Oxoglutarate + L-Tyrosine <-> L-Glutamate + p-hydroxyphenylpyruvate | cytosol | 2.6.1.1, 2.6.1.1, 2.6.1.9, 2.6.1.5, 2.6.1.57, 2.6.1.9 | - | -
rxn01182: 4-Coumarate:CoA ligase (AMP-forming) | ATP + CoA + H+ + 4-Coumarate -> PPi + AMP + 4-Coumaroyl-CoA | cytosol | 6.2.1.12 | - | -
rxn03397 | S-Adenosyl-L-methionine + 2-Octaprenyl-6-methoxy-1,4-benzoquinone -> S-Adenosyl-homocysteine + H+ + 2-Octaprenyl-3-methyl-6-methoxy-1,4-benzoquinone | cytosol | 2.1.1.- | - | -
rxn04674 | S-Adenosyl-L-methionine + Demethylphylloquinone -> S-Adenosyl-homocysteine + H+ + Vitamin K1 | cytosol | 2.1.1.- | - | -
rxn06831: s-adenosylmethione:2-demethylmenaquinol methyltransferase | S-Adenosyl-L-methionine + H+ + 2dmmq7 -> S-Adenosyl-homocysteine + mql7 | cytosol | 2.1.1.- | - | -
rxn07332 | S-Adenosyl-L-methionine + 2-Methyl-6-phytylquinol -> S-Adenosyl-homocysteine + H+ + 2,3-Dimethyl-5-phytylquinol | cytosol | 2.1.1.-, 2.1.1.295 | - | -
rxn11702: 2-succinyl-5-enolpyruvyl-6-hydroxy-3-cyclohexene-1-carboxylate | 2-Oxoglutarate + H+ + Isochorismate -> CO2 + 2-Succinyl-5-enolpyruvyl-6-hydroxy-3-cyclohexene-1-carboxylate | cytosol | 2.2.1.9 | - | -
rxn11703: 2-succinyl-6-hydroxy-2,4-cyclohexadiene-1-carboxylate synthase | 2-Succinyl-5-enolpyruvyl-6-hydroxy-3-cyclohexene-1-carboxylate -> Pyruvate + SHCHC | cytosol | 4.2.99.20 | - | -